bja00230 in an organism or community that the file does not name
Subsystem of Supplementary_file_-_S4 (zoey-rw/soil_microbe_GEMs), a genome-scale metabolic model of an organism or community that the file does not name. It holds 46 reactions and 40 genes.

1. ATP:AMP phosphotransferase, EC 2.7.4.3
   ATP + AMP -> 2 ADP  (cytoplasm)
   Genes: bll5379

2. AMP phosphoribohydrolase, EC 3.2.2.4
   H2O + AMP -> Adenine + alpha-D-Ribose 5-phosphate  (cytoplasm)
   Genes: bll7912

3. Adenine aminohydrolase, EC 3.5.4.2
   H2O + H+ + Adenine -> Hypoxanthine + NH3  (cytoplasm)
   Genes: bll6142 or blr3165

4. inosine:phosphate alpha-D-ribosyltransferase, EC 2.4.2.1, 2.4.2.15
   H+ + Phosphate + Inosine <-> Hypoxanthine + alpha-D-Ribose 1-phosphate  (cytoplasm)

5. hypoxanthine:NAD+ oxidoreductase, EC 1.17.1.4
   H2O + NAD+ + Hypoxanthine -> H+ + NADH + Xanthine  (cytoplasm)
   Genes: (blr2217 and blr2218 and blr2219) or (blr5209 and blr5210 and blr5211)

6. Xanthosine:orthophosphate ribosyltransferase, EC 2.4.2.1, 2.4.2.-
   H+ + Phosphate + Xanthosine <-> Xanthine + alpha-D-Ribose 1-phosphate  (cytoplasm)

7. Adenosine:phosphate alpha-D-ribosyltransferase, EC 2.4.2.1
   H+ + Phosphate + Adenosine <-> Adenine + alpha-D-Ribose 1-phosphate  (cytoplasm)

8. AMP:diphosphate phospho-D-ribosyltransferase, EC 2.4.2.7
   Adenine + 5-Phospho-alpha-D-ribose 1-diphosphate <-> AMP + Diphosphate  (cytoplasm)
   Genes: blr2490

9. guanosine:phosphate alpha-D-ribosyltransferase, EC 2.4.2.1, 2.4.2.15
   H+ + Phosphate + Guanosine <-> Guanine + alpha-D-Ribose 1-phosphate  (cytoplasm)

10. Guanine aminohydrolase, EC 3.5.4.3
   H2O + H+ + Guanine -> NH3 + Xanthine  (cytoplasm)
   Genes: blr3880

11. XMP:pyrophosphate phosphoribosyltransferase, EC 2.4.2.22
   5-Phospho-alpha-D-ribose 1-diphosphate + Xanthine <-> Diphosphate + Xanthosine 5'-phosphate  (cytoplasm)
   Genes: bll5610

12. Xanthosine-5'-phosphate:ammonia ligase (AMP-forming), EC 6.3.5.2
   ATP + NH3 + Xanthosine 5'-phosphate -> 2 H+ + AMP + Diphosphate + GMP  (cytoplasm)
   Genes: bll0553 or blr3989

13. ATP:GMP phosphotransferase, EC 2.7.4.8
   ATP + GMP -> ADP + GDP  (cytoplasm)
   Genes: blr4088

14. GMP:diphosphate 5-phospho-alpha-D-ribosyltransferase, EC 2.4.2.7, 2.4.2.22
   5-Phospho-alpha-D-ribose 1-diphosphate + Guanine <-> Diphosphate + GMP  (cytoplasm)
   Genes: bll5610 or blr2490

15. Guanosine 5'-monophosphate phosphohydrolase, EC 3.1.3.5
   H2O + GMP -> Phosphate + Guanosine  (cytoplasm)
   Genes: bll2654 or bll4746

16. Xanthosine-5'-phosphate:L-glutamine amido-ligase (AMP-forming), EC 6.3.5.2
   H2O + ATP + L-Glutamine + Xanthosine 5'-phosphate -> 2 H+ + L-Glutamate + AMP + Diphosphate + GMP  (cytoplasm)
   Genes: bll0553 or blr3989

17. Xanthosine 5'-phosphate phosphohydrolase, EC 3.1.3.5
   H2O + Xanthosine 5'-phosphate -> Phosphate + Xanthosine  (cytoplasm)
   Genes: bll2654 or bll4746

18. D-Ribose 1,5-phosphomutase, EC 5.4.2.2
   alpha-D-Ribose 1-phosphate <-> H+ + alpha-D-Ribose 5-phosphate  (cytoplasm)
   Genes: bll8126 or blr2389

19. ATP:ADP phosphatransferase, EC 2.7.4.6
   <-> ATP + ADP  (cytoplasm)
   Genes: blr4119

20. ATP phosphohydrolase, EC 3.6.1.15
   H2O + ATP -> H+ + Phosphate + ADP  (cytoplasm)
   Genes: bll0673

21. ATP maintenance requirement, EC 3.6.1.15
   H2O + ATP -> H+ + Phosphate + ADP  (cytoplasm)
   Genes: bll0673

22. ATP:dAMP phosphotransferase, EC 2.7.4.3
   ATP + dAMP <-> ADP + dADP  (cytoplasm)
   Genes: bll5379

23. ATP:dGMP phosphotransferase, EC 2.7.4.8
   ATP + dGMP -> ADP + dGDP  (cytoplasm)
   Genes: blr4088

24. ATP:dGDP phosphotransferase, EC 2.7.4.6
   ATP + dGDP <-> ADP + dGTP  (cytoplasm)
   Genes: blr4119

25. dGTP triphosphohydrolase, EC 3.1.5.1
   H2O + dGTP -> Deoxyguanosine + Inorganic triphosphate  (cytoplasm)
   Genes: bll4758

26. 2'-Deoxyguanosine 5'-monophosphate phosphohydrolase, EC 3.1.3.5
   H2O + dGMP <-> Phosphate + Deoxyguanosine  (cytoplasm)
   Genes: bll2654 or bll4746

27. dGTP:pyruvate 2-O-phosphotransferase, EC 2.7.1.40
   Pyruvate + dGTP <-> H+ + Phosphoenolpyruvate + dGDP  (cytoplasm)
   Genes: blr7138

28. GTP:pyruvate 2-O-phosphotransferase, EC 2.7.1.40
   Pyruvate + GTP <-> H+ + GDP + Phosphoenolpyruvate  (cytoplasm)
   Genes: blr7138

29. IMP 1,2-hydrolase (decyclizing), EC 2.1.2.3, 3.5.4.10
   H2O + IMP <-> 5-Formamido-1-(5-phospho-D-ribosyl)imidazole-4-carboxamide  (cytoplasm)
   Genes: blr0581

30. IMP:NAD+ oxidoreductase, EC 1.1.1.205
   H2O + NAD+ + IMP -> H+ + NADH + Xanthosine 5'-phosphate  (cytoplasm)
   Genes: blr3972

31. ATP:GDP phosphotransferase, EC 2.7.4.6
   ATP + GDP <-> ADP + GTP  (cytoplasm)
   Genes: blr4119

32. Inosine 5'-monophosphate phosphohydrolase, EC 3.1.3.5
   H2O + IMP -> Phosphate + Inosine  (cytoplasm)
   Genes: bll2654 or bll4746

33. 2'-Deoxyadenosine 5'-monophosphate phosphohydrolase, EC 3.1.3.5
   H2O + dAMP -> Phosphate + Deoxyadenosine  (cytoplasm)
   Genes: bll2654 or bll4746

34. Deoxyadenosine aminohydrolase, EC 3.5.4.4
   H2O + H+ + Deoxyadenosine <-> NH3 + Deoxyinosine  (cytoplasm)

35. Deoxyinosine:orthophosphate ribosyltransferase, EC 2.4.2.1, 2.4.2.4
   Phosphate + Deoxyinosine -> Hypoxanthine + 2-Deoxy-D-ribose 1-phosphate  (cytoplasm)

36. Adenosine 5'-monophosphate phosphohydrolase, EC 3.1.3.5
   H2O + AMP -> Phosphate + Adenosine  (cytoplasm)
   Genes: bll2654 or bll4746

37. GTP diphosphohydrolase (diphosphate-forming); Guanosine 5'-triphosphate pyrophosphohydrolase, EC 3.6.1.19
   H2O + GTP -> H+ + Diphosphate + GMP  (cytoplasm)
   Genes: bll4494

38. 5-Phospho-D-ribosylamine:glycine ligase (ADP-forming), EC 6.3.4.13
   ATP + Glycine + 5-Phospho-beta-D-ribosylamine -> H+ + Phosphate + ADP + N1-(5-Phospho-D-ribosyl)glycinamide  (cytoplasm)
   Genes: bll7498

39. 5'-Phosphoribosylformylglycinamide:L-glutamine amido-ligase (ADP-forming), EC 6.3.5.3
   H2O + ATP + L-Glutamine + N2-Formyl-N1-(5-phospho-D-ribosyl)glycinamide -> H+ + L-Glutamate + Phosphate + ADP + 2-(Formamido)-N1-(5-phospho-D-ribosyl)acetamidine  (cytoplasm)
   Genes: bll5719 or bll5723 or bsl5728

40. 2-(Formamido)-N1-(5-phosphoribosyl)acetamidine cyclo-ligase (ADP-forming), EC 6.3.3.1
   ATP + 2-(Formamido)-N1-(5-phospho-D-ribosyl)acetamidine -> 2 H+ + Phosphate + ADP + 5-amino-1-(5-phospho-D-ribosyl)imidazole  (cytoplasm)
   Genes: blr4125

41. 5-amino-1-(5-phospho-D-ribosyl)imidazole:carbon-dioxide ligase (ADP-forming), EC 6.3.4.18
   ATP + Bicarbonate + 5-amino-1-(5-phospho-D-ribosyl)imidazole -> H+ + Phosphate + ADP + 5-phosphoribosyl-5-carboxyaminoimidazole  (cytoplasm)
   Genes: blr7115

42. 5-carboxyamino-1-(5-phospho-D-ribosyl)imidazole carboxymutase, EC 5.4.99.18
   5-phosphoribosyl-5-carboxyaminoimidazole <-> 5-amino-1-(5-phospho-D-ribosyl)imidazole-4-carboxylate  (cytoplasm)
   Genes: blr7114

43. 1-(5-Phosphoribosyl)-5-amino-4-carboxyimidazole:L-aspartate ligase (ADP-forming), EC 6.3.2.6
   ATP + L-Aspartate + 5-amino-1-(5-phospho-D-ribosyl)imidazole-4-carboxylate -> H+ + Phosphate + ADP + (S)-2-[5-Amino-1-(5-phospho-D-ribosyl)imidazole-4-carboxamido]succinate  (cytoplasm)
   Genes: bll0812 or bll5729

44. 1-(5'-Phosphoribosyl)-5-amino-4-(N-succinocarboxamide)-imidazole AMP-lyase, EC 4.3.2.2
   (S)-2-[5-Amino-1-(5-phospho-D-ribosyl)imidazole-4-carboxamido]succinate <-> Fumarate + 5-Amino-1-(5-Phospho-D-ribosyl)imidazole-4-carboxamide  (cytoplasm)
   Genes: blr5690

45. 2'-Deoxyadenosine 5'-diphosphate:oxidized-thioredoxin 2'-oxidoreductase, EC 1.17.4.1
   ADP + Reduced thioredoxin -> H2O + Oxidized thioredoxin + dADP  (cytoplasm)
   Genes: bll0006 and (bll0007 or bll4274)

46. 2'-Deoxyguanosine 5'-diphosphate:oxidized-thioredoxin 2'-oxidoreductase, EC 1.17.4.1
   GDP + Reduced thioredoxin -> H2O + Oxidized thioredoxin + dGDP  (cytoplasm)
   Genes: bll0006 and (bll0007 or bll4274)

Genes: bll6142, blr3165, bll5379, blr2490, blr5690, blr7115, blr7114, bll7912, blr4119, bll0673, blr4088, bll0553, blr3989, blr3880, bll5610, blr0581, blr3972, bll2654, bll4746, bll4494, bll4758, blr7138, bll7498, blr4125, bll0812, bll5729, bll5719, bll5723, bsl5728, bll0006, bll0007, bll4274, bll8126, blr2389, blr2217, blr2218, blr2219, blr5209, blr5210, blr5211